Phenylalanine, tyrosine and tryptophan biosynthesis - Enterococcus faecium T110
KEGG pathway eft00400
Organism: Enterococcus faecium T110 (Prokaryotes > Bacteria > Bacilli > Enterococcus)
Genes are placed on KEGG's reference pathway by orthology. The organism may not use every step.
Class: Metabolism > Amino acid metabolism

## Shikimate pathway, phosphoenolpyruvate + erythrose-4P => chorismate (module M00022, partly present)
1. Phosphoenolpyruvate + D-Erythrose 4-phosphate => 2-Dehydro-3-deoxy-D-arabino-heptonate 7-phosphate. Phosphoenolpyruvate + D-Erythrose 4-phosphate + H2O <=> 2-Dehydro-3-deoxy-D-arabino-heptonate 7-phosphate + Orthophosphate (R01826, EC 2.5.1.54). Catalysed by 3-deoxy-7-phosphoheptulonate synthase: M395_06005.
2. 2-Dehydro-3-deoxy-D-arabino-heptonate 7-phosphate => 3-Dehydroquinate. 2-Dehydro-3-deoxy-D-arabino-heptonate 7-phosphate <=> 3-Dehydroquinate + Orthophosphate (R03083, EC 4.2.3.4). Catalysed by 3-dehydroquinate synthase: M395_06010.
3. 3-Dehydroquinate <=> 3-Dehydroshikimate. 3-Dehydroquinate <=> 3-Dehydroshikimate + H2O (R03084, EC 4.2.1.10). Catalysed by 3-dehydroquinate dehydratase I: M395_05110.
4. 3-Dehydroshikimate <=> Shikimate. Reaction R02413. No gene is listed for this step.
5. Shikimate => Shikimate 3-phosphate. ATP + Shikimate <=> ADP + Shikimate 3-phosphate (R02412, EC 2.7.1.71). Catalysed by shikimate kinase: M395_06030.
6. Shikimate 3-phosphate <=> 5-O-(1-Carboxyvinyl)-3-phosphoshikimate. Phosphoenolpyruvate + Shikimate 3-phosphate <=> Orthophosphate + 5-O-(1-Carboxyvinyl)-3-phosphoshikimate (R03460, EC 2.5.1.19). Catalysed by 3-phosphoshikimate 1-carboxyvinyltransferase: M395_06025.
7. 5-O-(1-Carboxyvinyl)-3-phosphoshikimate => Chorismate. 5-O-(1-Carboxyvinyl)-3-phosphoshikimate <=> Chorismate + Orthophosphate (R01714, EC 4.2.3.5). Catalysed by chorismate synthase: M395_06015.

## Further reactions
  Prephenate <=> 3-(4-Hydroxyphenyl)pyruvate. Prephenate + NAD+ <=> 3-(4-Hydroxyphenyl)pyruvate + CO2 + NADH + H+ (R01728, EC 1.3.1.12). Catalysed by prephenate dehydrogenase: M395_06020.
